# Pentose and glucuronate interconversions - Arsenophonus apicola aApi_AU
KEGG pathway aapc00040
Organism: Arsenophonus apicola aApi_AU (Prokaryotes > Bacteria > Enterobacteria > Arsenophonus)
The steps and any description are KEGG's general ones. This genome's genes are matched to them by orthology.
Only part of this genome's gene assignments is listed here.
Class: Metabolism > Carbohydrate metabolism

## Reactions
UDP-glucose <=> UDP-glucuronate. UDP-glucose + H2O + 2 NAD+ <=> UDP-glucuronate + 2 NADH + 2 H+ (R00286, EC 1.1.1.22). Catalysed by UDPglucose 6-dehydrogenase: QG404_14685.
D-Glucose 1-phosphate => UDP-glucose. UTP + D-Glucose 1-phosphate <=> Diphosphate + UDP-glucose (R00289, EC 2.7.7.9). Catalysed by UTP--glucose-1-phosphate uridylyltransferase: galU (QG404_08190).
D-Ribulose 5-phosphate <=> D-Xylulose 5-phosphate (R01529, EC 5.1.3.1). Catalysed by ribulose-phosphate 3-epimerase: rpe (QG404_01300).
